One subsystem of YT_bin_22_pep (JianfengLiu1/Biohydrogen_GEMs_iMeta), a genome-scale metabolic model of an organism or community that the file does not name: 3 reactions and 1 gene.
The model file names no subsystems; reactions are grouped by the subsystem or pathway that their identifiers have in BiGG, VMH, KEGG or MetaCyc, so a group may be only a fragment of its pathway.

1. Myo Inositol 1 phosphate synthase, EC 5.5.1.4
   D-Glucose 6-phosphate => 1D-myo-Inositol 1-phosphate  (cytosol)
   Genes: YT_bin_22_GM001648

2. 1D-myo-inositol-3-phosphate lyase (isomerizing), EC 5.5.1.4
   D-Glucose 6-phosphate <=> 1D-myo-Inositol 3-phosphate  (cytosol)
   Genes: YT_bin_22_GM001648

3. 1D-myo-Inositol 3-phosphate phosphohydrolase, EC 3.1.3.25
   H2O + 1D-myo-Inositol 3-phosphate => Myo-Inositol + Phosphate  (cytosol)

Subsystem: Inositol phosphate metabolism